Glycolysis/gluconeogenesis in Enterococcus faecalis B2207
Subsystem of AGORA2 Enterococcus faecalis B2207, a genome-scale metabolic model of Enterococcus faecalis B2207, version 2.01. It holds 30 reactions and 38 genes.

reaction | equation | compartment | EC | gene rule | PMID
6PHBG: 6-phospho-beta-glucosidase | H2O + Salicin 6-phosphate => 2-(Hydroxymethyl)phenol + D-Glucose 6-phosphate | cytosol | 3.2.1.86 | S9Q_RS13840 or S9Q_RS16705 or S9Q_RS09055 or S9Q_RS04705 or S9Q_RS10460 or S9Q_RS04610 or S9Q_RS10440 or S9Q_RS09880 or S9Q_RS04615 | -
G6PI: alpha-D-Glucose 6-phosphate ketol-isomerase | D-Glucose 6-phosphate <=> beta-D-glucose 6-phosphate | cytosol | 5.3.1.9 | S9Q_RS09905 | -
G6PI3: beta-D-Glucose 6-phosphate ketol-isomerase | beta-D-glucose 6-phosphate <=> D-Fructose 6-phosphate | cytosol | 5.3.1.9 | S9Q_RS09905 | -
PFK: Phosphofructokinase | ATP + D-Fructose 6-phosphate => ADP + D-Fructose 1,6-bisphosphate + H+ | cytosol | 2.7.1.11 | 1157354.3.950_22.peg | -
FBA: Fructose-Bisphosphate Aldolase | D-Fructose 1,6-bisphosphate <=> Dihydroxyacetone phosphate + Glyceraldehyde 3-phosphate | cytosol | 4.1.2.13 | 1157354.3.1066_5.peg | -
TPI: Triose-Phosphate Isomerase | Dihydroxyacetone phosphate <=> Glyceraldehyde 3-phosphate | cytosol | 5.3.1.1 | 1157354.3.1713_45.peg | -
GAPD: Glyceraldehyde-3-Phosphate Dehydrogenase | Glyceraldehyde 3-phosphate + NAD+ + phosphate <=> 3-Phospho-D-glyceroyl phosphate + H+ + NADH | cytosol | 1.2.1.12, 1.2.1.59 | - | -
PGK: Phosphoglycerate Kinase | 3-Phospho-D-glycerate + ATP <=> 3-Phospho-D-glyceroyl phosphate + ADP | cytosol | 2.7.2.3 | 1157354.3.1714_30.peg | -
FBP: Fructose-Bisphosphatase | D-Fructose 1,6-bisphosphate + H2O => D-Fructose 6-phosphate + phosphate | cytosol | 3.1.3.11 | 1157354.3.1325_9.peg | -
PGI: Glucose-6-Phosphate Isomerase | D-Glucose 6-phosphate <=> D-Fructose 6-phosphate | cytosol | 5.3.1.9 | 1157354.3.1311_27.peg | -
PGMT2: phosphoglucomutase | beta D-Glucose 1-phosphate <=> beta-D-glucose 6-phosphate | cytosol | 5.4.2.2 | S9Q_RS16655 or S9Q_RS07535 | -
PGMT: Phosphoglucomutase | D-Glucose 1-phosphate <=> D-Glucose 6-phosphate | cytosol | 5.4.2.2, 5.4.2.5, 5.4.2.8 | - | -
6PHBG2: Salicin 6 phosphate glucohydrolase | H2O + Salicin 6-phosphate => 2-(Hydroxymethyl)phenol + beta-D-glucose 6-phosphate | cytosol | 3.2.1.86 | S9Q_RS04610 or S9Q_RS10440 or S9Q_RS09055 or S9Q_RS16705 or S9Q_RS13840 or S9Q_RS10460 or S9Q_RS04705 or S9Q_RS09880 or S9Q_RS04615 | -
AB6PGH: Arbutin 6-phosphate glucohydrolase | Arbutin 6-phosphate + H2O => D-Glucose 6-phosphate + Hydroquinone | cytosol | 3.2.1.86 | S9Q_RS09880 or S9Q_RS04615 or S9Q_RS10440 or S9Q_RS04610 or S9Q_RS10460 or S9Q_RS04705 or S9Q_RS09055 or S9Q_RS16705 or S9Q_RS13840 | -
AB6PGH2: Arbutin 6-phosphate glucohydrolase | Arbutin 6-phosphate + H2O => beta-D-glucose 6-phosphate + Hydroquinone | cytosol | 3.2.1.86 | S9Q_RS04610 or S9Q_RS10440 or S9Q_RS13840 or S9Q_RS16705 or S9Q_RS09055 or S9Q_RS04705 or S9Q_RS10460 or S9Q_RS04615 or S9Q_RS09880 | -
ACS: Acetyl Coenzyme A Synthetase | Acetate + ATP + CoA => Acetyl-CoA + AMP + Diphosphate | cytosol | 6.2.1.1 | - | -
PDHbr: pyruvate dehydrogenase (dihydrolipoamide) reversible | S-Acetyldihydrolipoamide + CoA <=> Acetyl-CoA + dihydrolipoamide | cytosol | 2.3.1.12 | S9Q_RS09605 | -
PDHc: pyruvate dehydrogenase (dihydrolipoamide dehydrogenase) | dihydrolipoamide + NAD+ => H+ + lipoamide + NADH | cytosol | 1.8.1.4 | S9Q_RS10715 or S9Q_RS09610 or S9Q_RS15585 | -
ALCD2x: alcohol dehydrogenase (ethanol) | Ethanol + NAD+ <=> Acetaldehyde + H+ + NADH | cytosol | 1.1.1.1, 1.1.1.71 | S9Q_RS10595 or S9Q_RS07260 or S9Q_RS11545 | -
BGLA1: 6-phospho-beta-glucosidase | 6-Phospho-beta-D-glucosyl-(1,4)-D-glucose + H2O => D-Glucose 6-phosphate + D-glucose | cytosol | 3.2.1.86 | S9Q_RS04610 or S9Q_RS10440 or S9Q_RS13840 or S9Q_RS16705 or S9Q_RS09055 or S9Q_RS04705 or S9Q_RS10460 or S9Q_RS09880 or S9Q_RS04615 | -
GALM1r: aldose 1-epimerase (glucose), reversible | beta D-glucose <=> D-glucose | cytosol | 5.1.3.3 | S9Q_RS08185 or S9Q_RS07530 | -
HEX1: Hexokinase (D-Glucose:ATP) | ATP + D-glucose => ADP + D-Glucose 6-phosphate + H+ | cytosol | 2.7.1.1, 2.7.1.2 | S9Q_RS14975 | -
ENO: Enolase | D-Glycerate 2-phosphate <=> H2O + Phosphoenolpyruvate | cytosol | 4.2.1.11 | 1157354.3.1712_3.peg | -
PYK: Pyruvate Kinase | ADP + H+ + Phosphoenolpyruvate => ATP + Pyruvate | cytosol | 2.7.1.40 | 1157354.3.951_36.peg | -
LDH_L: L-Lactate Dehydrogenase | L-lactate + NAD+ <=> H+ + NADH + Pyruvate | cytosol | 1.1.1.27 | S9Q_RS05980 or S9Q_RS04515 | -
PPDK: Pyruvate,phosphate dikinase. | ATP + phosphate + Pyruvate => AMP + H+ + Phosphoenolpyruvate + Diphosphate | cytosol | 2.7.9.1 | S9Q_RS07885 | -
FRUK: fructose-1-phosphate kinase | ATP + D-Fructose 1-phosphate => ADP + D-Fructose 1,6-bisphosphate + H+ | cytosol | 2.7.1.56 | (S9Q_RS06260 or S9Q_RS06380) and (S9Q_RS11425 or S9Q_RS06260) | -
HEXb: ATPD-glucose 6-phosphotransferase | ATP + beta D-glucose => ADP + beta-D-glucose 6-phosphate + H+ | cytosol | 2.7.1.1 | S9Q_RS14975 | -
PFK_2: Phosphofructokinase | ATP + D-Tagatose 6-phosphate => ADP + H+ + D-Tagatose 1,6-biphosphate | cytosol | 2.7.1.11 | ((S9Q_RS06260 or S9Q_RS06380) and (S9Q_RS11425 or S9Q_RS06260)) or S9Q_RS07990 | -
PGM: Phosphoglycerate Mutase | D-Glycerate 2-phosphate <=> 3-Phospho-D-glycerate | cytosol | 5.4.2.1, 5.4.2.11, 5.4.2.12 | 1157354.3.177_33.peg | -

Genes: S9Q_RS13840, S9Q_RS16705, S9Q_RS09055, S9Q_RS04705, S9Q_RS10460, S9Q_RS04610, S9Q_RS10440, S9Q_RS09880, S9Q_RS04615, S9Q_RS10595, S9Q_RS07260, S9Q_RS11545, 1157354.3.1712_3.peg, 1157354.3.1066_5.peg, 1157354.3.1325_9.peg, S9Q_RS06260, S9Q_RS06380, S9Q_RS11425, S9Q_RS09905, S9Q_RS08185, S9Q_RS07530, S9Q_RS14975, S9Q_RS05980, S9Q_RS04515, S9Q_RS09605, S9Q_RS10715, S9Q_RS09610, S9Q_RS15585, 1157354.3.950_22.peg, S9Q_RS07990, 1157354.3.1311_27.peg, 1157354.3.1714_30.peg, 1157354.3.177_33.peg, S9Q_RS16655, S9Q_RS07535, S9Q_RS07885, 1157354.3.951_36.peg, 1157354.3.1713_45.peg